One subsystem of iMM904 (bheavner/yeast_models), a genome-scale metabolic model of Saccharomyces cerevisiae S288C: 27 reactions and 42 genes.

reaction | equation | compartment | EC | gene rule | PMID
1 3 beta glucan synthase | UDPglucose -> 1 3 beta D Glucan + H + UDP | cytosol | 2.4.1.34 | ((ELO2 [YCR034W] and GSC2 [YGR032W]) and GAS2 [YLR343W]) or ((ELO2 [YCR034W] and GSC2 [YGR032W]) and GAS3 [YMR215W]) or ((ELO2 [YCR034W] and FKS3 [YMR306W]) and GAS3 [YMR215W]) or ((ELO2 [YCR034W] and FKS1 [YLR342W]) and GAS4 [YOL132W]) or ((ELO2 [YCR034W] and FKS3 [YMR306W]) and GAS4 [YOL132W]) or ((ELO2 [YCR034W] and GSC2 [YGR032W]) and GAS5 [YOL030W]) or ((ELO2 [YCR034W] and FKS1 [YLR342W]) and GAS5 [YOL030W]) or ((ELO2 [YCR034W] and FKS3 [YMR306W]) and GAS5 [YOL030W]) or ((ELO2 [YCR034W] and FKS1 [YLR342W]) and GAS2 [YLR343W]) or ((ELO2 [YCR034W] and FKS3 [YMR306W]) and GAS2 [YLR343W]) or ((ELO2 [YCR034W] and GSC2 [YGR032W]) and GAS4 [YOL132W]) or ((ELO2 [YCR034W] and FKS1 [YLR342W]) and GAS3 [YMR215W]) or ((ELO2 [YCR034W] and GSC2 [YGR032W]) and GAS1 [YMR307W]) or ((ELO2 [YCR034W] and FKS1 [YLR342W]) and GAS1 [YMR307W]) or ((ELO2 [YCR034W] and FKS3 [YMR306W]) and GAS1 [YMR307W]) | -
1 6 beta glucan synthase | UDPglucose -> 1 6 beta D Glucan + H + UDP | cytosol | - | KRE6 [YPR159W] or SKN1 [YGR143W] | -
Aminoacetoneoxygen oxidoreductase deaminating flavin containing | Aminoacetone + H2O + O2 -> Hydrogen peroxide + Methylglyoxal + Ammonium | cytosol | 1.4.3.21, 1.4.3.4, 1.4.3.6 | - | -
L LactaldehydeNADP 1 oxidoreductase | H + Methylglyoxal + Nicotinamide adenine dinucleotide phosphate reduced -> L Lactaldehyde + Nicotinamide adenine dinucleotide phosphate | cytosol | 1.1.1.21 | GRE2 [YOL151W] or GRE3 [YHR104W] | -
lactaldehyde dehydrogenase | H2O + L Lactaldehyde + Nicotinamide adenine dinucleotide -> 2 H + L Lactate + Nicotinamide adenine dinucleotide reduced | cytosol | 1.2.1.21 | - | -
lactoylglutathione lyase | Reduced glutathione + Methylglyoxal -> R S Lactoylglutathione | cytosol | 4.4.1.5 | GLO1 [YML004C] | -
hydroxyacylglutathione hydrolase | H2O + R S Lactoylglutathione -> Reduced glutathione + H + D Lactate | cytosol | 3.1.2.6 | GLO2 [YDR272W] | -
D lactate dehydrogenase cytosolicmitochondrial | D Lactate [cytosol] + 2 Ferricytochrome c [mitochondria] -> Pyruvate [cytosol] + 2 Ferrocytochrome c [mitochondria] | several | 1.1.2.4 | (CYC1 [YJR048W] and DLD1 [YDL174C]) or (CYC7 [YEL039C] and DLD1 [YDL174C]) or (CYC1 [YJR048W] and DLD3 [YEL071W]) or (CYC7 [YEL039C] and DLD3 [YEL071W]) | -
Acetaldehyde condensation | 2 Acetaldehyde -> R Acetoin | cytosol | - | PDC1 [YLR044C] or PDC6 [YGR087C] or PDC5 [YLR134W] | -
R R butanediol dehydrogenase | R R 2 3 Butanediol + Nicotinamide adenine dinucleotide <-> R Acetoin + H + Nicotinamide adenine dinucleotide reduced | cytosol | 1.1.1.4 | BDH1 [YAL060W] | -
Endopolygalacturonase extracellular | H2O + Pectin -> D Galacturonate | extra_organism | - | PGU1 [YJR153W] | -
glucan 1 4 alpha glucosidase vacuole | glycogen + H2O -> D Glucose | vacuole | 3.2.1.3 | SGA1 [YIL099W] | -
glycogen synthase UDPGlc | UDPglucose -> glycogen + H + UDP | cytosol | 2.4.1.11 | (GLG1 [YKR058W] and GSY2 [YLR258W]) or (GLG1 [YKR058W] and GSY1 [YFR015C]) or (GLG2 [YJL137C] and GSY1 [YFR015C]) or (GLG2 [YJL137C] and GSY2 [YLR258W]) | -
glucan 1 4 alpha glucosidase | glycogen + H2O -> D Glucose | cytosol | 3.2.1.3 | GDB1 [YPR184W] | -
D sorbitol reductase | D Glucose + H + Nicotinamide adenine dinucleotide phosphate reduced -> Nicotinamide adenine dinucleotide phosphate + D Sorbitol | cytosol | 1.1.1.21 | GRE3 [YHR104W] | -
D sorbitol dehydrogenase D fructose producing | Nicotinamide adenine dinucleotide + D Sorbitol -> D Fructose + H + Nicotinamide adenine dinucleotide reduced | cytosol | 1.1.1.14 | SOR1 [YJR159W] | -
glycogen phosphorylase | glycogen + Phosphate -> D Glucose 1 phosphate | cytosol | 2.4.1.1 | GPH1 [YPR160W] | -
glycogen starch synthase | H2O + UDPglucose -> 1 4 alpha D Glucosyl n + H + UDP | cytosol | 2.4.1.11 | (GLG1 [YKR058W] and GSY1 [YFR015C]) or (GLG2 [YJL137C] and GSY1 [YFR015C]) or (GLG1 [YKR058W] and GSY2 [YLR258W]) or (GLG2 [YJL137C] and GSY2 [YLR258W]) | -
1 4 alpha glucan branching enzyme | 1 4 alpha D Glucosyl n -> glycogen + H2O | cytosol | 2.4.1.18 | GLC3 [YEL011W] | -
hydroxyacylglutathione hydrolase mitochondrial | H2O + R S Lactoylglutathione -> Reduced glutathione + H + D Lactate | mitochondria | 3.1.2.6 | GLO4 [YOR040W] | -
methylglyoxal synthase | Dihydroxyacetone phosphate -> Methylglyoxal + Phosphate | cytosol | 4.2.3.3 | - | -
L sorbitol dehydrogenase L sorbose producing | Nicotinamide adenine dinucleotide + L Sorbitol -> H + Nicotinamide adenine dinucleotide reduced + L Sorbose | cytosol | 1.1.1.14 | SOR1 [YJR159W] | -
sucrose hydrolyzing enxyme extracellular | H2O + Sucrose -> D Fructose + D Glucose | extra_organism | 3.2.1.26 | SUC2 [YIL162W] | -
alpha alpha trehalose phosphate synthase UDP forming | D Glucose 6 phosphate + UDPglucose -> H + alpha alpha Trehalose 6 phosphate + UDP | cytosol | 2.4.1.15 | (TPS1 [YBR126C] and TPS2 [YDR074W] and TSL1 [YML100W]) or (TPS1 [YBR126C] and TPS2 [YDR074W] and TPS3 [YMR261C]) | -
trehalose phosphatase | H2O + alpha alpha Trehalose 6 phosphate -> Phosphate + Trehalose | cytosol | 3.1.3.12 | (TPS1 [YBR126C] and TPS2 [YDR074W] and TSL1 [YML100W]) or (TPS1 [YBR126C] and TPS2 [YDR074W] and TPS3 [YMR261C]) | -
alpha alpha trehalase | H2O + Trehalose -> 2 D Glucose | cytosol | 3.2.1.28 | NTH1 [YDR001C] or NTH2 [YBR001C] | -
alpha alpha trehalase vacuolar | H2O + Trehalose -> 2 D Glucose | vacuole | 3.2.1.28 | ATH1 [YPR026W] | -

Genes: ELO2, GSC2, GAS2, GAS3, FKS3, FKS1, GAS4, GAS5, GAS1, KRE6, SKN1, PDC1, PDC6, PDC5, BDH1, CYC1, DLD1, CYC7, DLD3, PGU1, GLC3, GDB1, SGA1, GPH1, GLG1, GSY2, GSY1, GLG2, GLO2, GLO4, GRE2, GRE3, GLO1, SOR1, SUC2, TPS1, TPS2, TSL1, TPS3, NTH1, NTH2, ATH1

Subsystem: Alternate Carbon Metabolism